Aminobenzoate degradation - Helicobacter pylori ELS37
KEGG pathway hpe00627
Organism: Helicobacter pylori ELS37 (Prokaryotes > Bacteria > Campylobacterota > Helicobacter)
Genes are placed on KEGG's reference pathway by orthology. The organism may not use every step.
Class: Metabolism > Xenobiotics biodegradation and metabolism

[Reactions]
Phenol => 4-Hydroxybenzoate. 4-Hydroxybenzoate <=> Phenol + CO2 (R01238, EC 4.1.1.61). Catalysed by flavin prenyltransferase: HPELS_07605.
Benzamide => Benzoate. Benzamide + H2O <=> Benzoate + Ammonia (R05590, EC 3.5.1.4). Catalysed by amidase: amiE (HPELS_05270).
